Reactions with no subsystem in Vibrio parahaemolyticus RIMD 2210633 (part 2 of 4)
Subsystem of Vibrio parahaemolyticus RIMD 2210633 SEED model (ModelSEED/ProjectNotebooks), a genome-scale metabolic model of Vibrio parahaemolyticus RIMD 2210633. It holds 672 reactions and 478 genes.

reaction | equation | compartment | EC | gene rule | PMID
rxn09197: Phosphatidylserine decarboxylase (n-C12:0) | 2 H+ + phosphatidylserine didodecanoyl <=> CO2 + phosphatidylethanolamine didodecanoyl | cytosol | 4.1.1.65 | peg.2825 | -
rxn09124: Phospholipase A1 (phosphatidate, n-C14:0) (periplasm) | H2O + 1,2-ditetradecanoyl-sn-glycerol 3-phosphate <=> H+ + Myristic acid + 2-tetradecanoyl-sn-glycerol 3-phosphate | cytosol | 3.1.1.32 | (peg.3868) or (peg.4948) | -
rxn09131: Phospholipase A1 (phosphatidylethanolamine, n-C14:0) (periplasm) | H2O + phosphatidylethanolamine ditetradecanoyl <=> H+ + Myristic acid + 2-Acyl-sn-glycero-3-phosphoethanolamine tetradecanoyl | cytosol | 3.1.1.32 | (peg.3868) or (peg.4948) | -
rxn09138: Phospholipase A1 (phosphatidylglycerol, n-C14:0) (periplasm) | H2O + Phosphatidylglycerol ditetradecanoyl <=> H+ + Myristic acid + 2-Acyl-sn-glycero-3-phosphoglycerol tetradecanoyl | cytosol | 3.1.1.32 | (peg.3868) or (peg.4948) | -
rxn08797: Lysophospholipase L1 (2-acylglycerophosphotidate, n-C14:0) (periplasm) | H2O + 1-tetradecanoyl-sn-glycerol 3-phosphate <=> H+ + Glycerol-3-phosphate + Myristic acid | cytosol | 3.1.1.5 | peg.2974 | -
rxn08546: glycerol-3-phosphate acyltransferase (C12:0) | Glycerol-3-phosphate + Dodecanoyl-ACP => ACP + 1-dodecanoyl-sn-glycerol 3-phosphate | cytosol | 2.3.1.15 | (peg.2947) or (peg.410 and peg.4910) | -
rxn09112: Phosphatidylglycerol synthase (n-C16:1) | Glycerol-3-phosphate + CDP-1,2-dihexadec-9-enoylglycerol <=> CMP + Phosphatidylglycerophosphate dihexadec-9-enoyl | cytosol | 2.7.8.5 | peg.1943 | -
rxn09105: phosphatidylglycerol phosphate phosphatase (n-C16:1) | H2O + Phosphatidylglycerophosphate dihexadec-9-enoyl => Phosphate + H+ + Phosphatidylglycerol dihexadec-9-enoyl | cytosol | 3.1.3.27 | peg.685 | -
rxn09141: Phospholipase A1 (phosphatidylglycerol, n-C16:1) (periplasm) | H2O + Phosphatidylglycerol dihexadec-9-enoyl <=> H+ + hexadecenoate + 2-Acyl-sn-glycero-3-phosphoglycerol hexadec-9-enoyl | cytosol | 3.1.1.32 | (peg.3868) or (peg.4948) | -
rxn09134: Phospholipase A1 (phosphatidylethanolamine, n-C16:1) (periplasm) | H2O + phosphatidylethanolamine dihexadec-9enoyl <=> H+ + hexadecenoate + 2-Acyl-sn-glycero-3-phosphoethanolamine hexadec-9-enoyl | cytosol | 3.1.1.32 | (peg.3868) or (peg.4948) | -
rxn09127: Phospholipase A1 (phosphatidate, n-C16:1) (periplasm) | H2O + 1,2-dihexadec-9-enoyl-sn-glycerol 3-phosphate <=> H+ + hexadecenoate + 2-hexadec-9-enoyl-sn-glycerol 3-phosphate | cytosol | 3.1.1.32 | (peg.3868) or (peg.4948) | -
rxn08821: Lysophospholipase L2 (2-acylglycerophosphotidate, n-C16:1) | H2O + 2-hexadec-9-enoyl-sn-glycerol 3-phosphate <=> H+ + Glycerol-3-phosphate + hexadecenoate | cytosol | 3.1.1.5 | peg.2974 | -
rxn08819: Lysophospholipase L2 (2-acylglycerophosphotidate, n-C14:1) | H2O + 2-tetradec-7-enoyl-sn-glycerol 3-phosphate <=> H+ + Glycerol-3-phosphate + tetradecenoate | cytosol | 3.1.1.5 | peg.2974 | -
rxn08551: glycerol-3-phosphate acyltransferase (C18:0) | Glycerol-3-phosphate + Octadecanoyl-ACP => ACP + 1-octadecanoyl-sn-glycerol 3-phosphate | cytosol | 2.3.1.15 | (peg.2947) or (peg.410 and peg.4910) | -
rxn08088: 1-octadecanoyl-sn-glycerol 3-phosphate O-acyltransferase (n-C18:0) | Octadecanoyl-ACP + 1-octadecanoyl-sn-glycerol 3-phosphate => ACP + 1,2-dioctadecanoyl-sn-glycerol 3-phosphate | cytosol | 2.3.1.51 | peg.2657 | -
rxn08311: CDP-diacylglycerol synthetase (n-C18:0) | CTP + 1,2-dioctadecanoyl-sn-glycerol 3-phosphate <=> PPi + CDP-1,2-dioctadecanoylglycerol | cytosol | 2.7.7.41 | peg.2313 | -
rxn09210: Phosphatidylserine syntase (n-C18:0) | L-Serine + CDP-1,2-dioctadecanoylglycerol => CMP + H+ + phosphatidylserine dioctadecanoyl | cytosol | 2.7.8.8 | peg.2934 | -
rxn09202: Phosphatidylserine decarboxylase (n-C18:0) | 2 H+ + phosphatidylserine dioctadecanoyl <=> CO2 + phosphatidylethanolamine dioctadecanoyl | cytosol | 4.1.1.65 | peg.2825 | -
rxn10376: Phospholipase A1 (phosphatidylethanolamine, n-C18:0) (periplasm) | H2O + phosphatidylethanolamine dioctadecanoyl <=> H+ + ocdca_C18H35O2 + 2-Acyl-sn-glycero-3-phosphoethanolamine (n-C18:0) | cytosol | 3.1.1.32 | (peg.3868) or (peg.4948) | -
rxn10375: Phospholipase A1 (phosphatidate, n-C18:0) (periplasm) | H2O + 1,2-dioctadecanoyl-sn-glycerol 3-phosphate <=> H+ + ocdca_C18H35O2 + 2-octadecanoyl-sn-glycerol 3-phosphate | cytosol | 3.1.1.32 | (peg.3868) or (peg.4948) | -
rxn10380: Phospholipase A2 (phosphatidylglycerol, n-C18:0) (periplasm) | H2O + Phosphatidylglycerol dioctadecanoyl <=> H+ + ocdca_C18H35O2 + 1-Acyl-sn-glycero-3-phosphoglycerol octadecanoyl | cytosol | 3.1.1.4 | (peg.3868) or (peg.4948) | -
rxn10379: Phospholipase A2 (phosphatidylethanolamine, n-C18:0) (periplasm) | H2O + phosphatidylethanolamine dioctadecanoyl <=> 3 H+ + ocdca_C18H35O2 + L-2-Lysophosphatidylethanolamine | cytosol | 3.1.1.4 | (peg.3868) or (peg.4948) | -
rxn10377: Phospholipase A1 (phosphatidylglycerol, n-C18:0) (periplasm) | H2O + Phosphatidylglycerol dioctadecanoyl <=> H+ + ocdca_C18H35O2 + 2-Acyl-sn-glycero-3-phosphoglycerol octadecanoyl | cytosol | 3.1.1.32 | (peg.3868) or (peg.4948) | -
rxn08850: Lysophospholipase L2 (2-acylglycerophosphoglycerol, n-C18:0) | H2O + 2-Acyl-sn-glycero-3-phosphoglycerol octadecanoyl <=> H+ + ocdca + Glycerophosphoglycerol | cytosol | 3.1.1.5 | peg.2974 | -
rxn09135: Phospholipase A1 (phosphatidylethanolamine, n-C18:0) (periplasm) | H2O + phosphatidylethanolamine dioctadecanoyl <=> H+ + ocdca + 2-Acyl-sn-glycero-3-phosphoethanolamine (n-C18:0) | cytosol | 3.1.1.32 | (peg.3868) or (peg.4948) | -
rxn09156: Phospholipase A2 (phosphatidylethanolamine, n-C18:0) (periplasm) | H2O + phosphatidylethanolamine dioctadecanoyl <=> 3 H+ + ocdca + L-2-Lysophosphatidylethanolamine | cytosol | 3.1.1.4 | (peg.3868) or (peg.4948) | -
rxn09157: Phospholipase A2 (phosphatidylethanolamine, n-C18:1) (periplasm) | H2O + phosphatidylethanolamine dioctadec-11-enoyl <=> H+ + L-2-Lysophosphatidylethanolamine + octadecenoate | cytosol | 3.1.1.4 | (peg.3868) or (peg.4948) | -
rxn08808: Lysophospholipase L1 (2-acylglycerophosphoethanolamine, n-C18:0) (periplasm) | H2O + H+ + L-2-Lysophosphatidylethanolamine => Glycerophosphoethanolamine + ocdca | cytosol | 3.1.1.5 | peg.2974 | -
rxn10369: Lysophospholipase L1 (2-acylglycerophosphoethanolamine, n-C18:0) (periplasm) | H2O + H+ + L-2-Lysophosphatidylethanolamine => Glycerophosphoethanolamine + ocdca_C18H35O2 | cytosol | 3.1.1.5 | peg.2974 | -
rxn09150: Phospholipase A2 (phosphatidate, n-C18:1) (periplasm) | H2O + 1,2-dioctadec-11-enoyl-sn-glycerol 3-phosphate <=> H+ + octadecenoate + 1-octadec-11-enoyl-sn-glycerol 3-phosphate | cytosol | 3.1.1.4 | (peg.3868) or (peg.4948) | -
rxn09164: Phospholipase A2 (phosphatidylglycerol, n-C18:1) (periplasm) | H2O + Phosphatidylglycerol dioctadec-11-enoyl <=> H+ + octadecenoate + 1-Acyl-sn-glycero-3-phosphoglycerol octadec-11-enoyl | cytosol | 3.1.1.4 | (peg.3868) or (peg.4948) | -
rxn09448: fatty-acid--CoA ligase (octadecenoate) | ATP + CoA + H+ + octadecenoate => PPi + AMP + Octadecenoyl-CoA | cytosol | 6.2.1.3 | (peg.1730) or (peg.1964) or (peg.351) or (peg.4232) or (peg.4994) or (peg.870) | -
rxn09143: Phospholipase A1 (phosphatidylglycerol, n-C18:1) (periplasm) | H2O + Phosphatidylglycerol dioctadec-11-enoyl <=> H+ + octadecenoate + 2-Acyl-sn-glycero-3-phosphoglycerol octadec-11-enoyl | cytosol | 3.1.1.32 | (peg.3868) or (peg.4948) | -
rxn08802: Lysophospholipase L1 (2-acylglycerophosphotidate, n-C18:1) (periplasm) | H2O + 1-octadec-11-enoyl-sn-glycerol 3-phosphate <=> H+ + Glycerol-3-phosphate + octadecenoate | cytosol | 3.1.1.5 | peg.2974 | -
rxn05578: glycerol-3-phosphate transport in via proton symport | H+ [extracellular] + Glycerol-3-phosphate [extracellular] <=> H+ [cytosol] + Glycerol-3-phosphate [cytosol] | several | - | peg.4959 | -
rxn08558: glycerol-3-phosphate dehydrogenase (demethylmenaquinone-8) | Glycerol-3-phosphate + 2-Demethylmenaquinone 8 => Glycerone-phosphate + 2-Demethylmenaquinol 8 | cytosol | 1.1.99.5 | peg.2388 | -
rxn08528: fumarate reductase | Fumarate + 2-Demethylmenaquinol 8 <=> Succinate + 2-Demethylmenaquinone 8 | cytosol | 1.3.99.1 | (peg.2840 and peg.2841 and peg.2842 and peg.2843) or (peg.2840 and peg.2841 and peg.2842 and peg.2843 and peg.843 and peg.844 and peg.845 and peg.846) or (peg.843 and peg.844 and peg.845 and peg.846) | -
rxn08527: fumarate reductase | Fumarate + Menaquinol 8 <=> Succinate + Menaquinone 8 | cytosol | 1.3.99.1 | (peg.2840 and peg.2841 and peg.2842 and peg.2843) or (peg.2840 and peg.2841 and peg.2842 and peg.2843 and peg.843 and peg.844 and peg.845 and peg.846) or (peg.843 and peg.844 and peg.845 and peg.846) | -
rxn05654: succinate transporter in/out via proton symport | Succinate [extracellular] + H+ [extracellular] <=> Succinate [cytosol] + H+ [cytosol] | several | 2.A.56.-.- | (peg.4944) or (peg.910) | -
rxn00509: Succinate-semialdehyde:NADP+ oxidoreductase | H2O + NADP + 4-Oxobutanoate <=> NADPH + Succinate + 2 H+ | cytosol | 1.2.1.16 | (peg.1772) or (peg.2630) | -
rxn09272: succinate dehydrogenase (irreversible) | Succinate + Ubiquinone-8 <=> Fumarate + Ubiquinol-8 | cytosol | 1.3.99.1 | (peg.2840 and peg.2841 and peg.2842 and peg.2843) or (peg.2840 and peg.2841 and peg.2842 and peg.2843 and peg.843 and peg.844 and peg.845 and peg.846) or (peg.843 and peg.844 and peg.845 and peg.846) | -
rxn05561: fumarate transport in/out via proton symport | H+ [extracellular] + Fumarate [extracellular] <=> H+ [cytosol] + Fumarate [cytosol] | several | 2.A.56.-.- | (peg.4944) or (peg.910) | -
rxn09180: protoporphyrinogen oxidase (anaerobic) | 3 Fumarate + ProtoporphyrinogenIX <=> 3 Succinate + Protoporphyrin | cytosol | 1.3.3.4 | peg.33 | -
rxn10127: Trimethylamine N-oxide reductase (menaquinol 8) | H+ [extracellular] + (CH3)3NO [extracellular] + Menaquinol 8 [cytosol] <=> H2O [extracellular] + (CH3)3N [extracellular] + Menaquinone 8 [cytosol] | several | - | (peg.1162) or (peg.3207) | -
rxn10128: Trimethylamine N-oxide reductase (demethylmenaquinol 8) | H+ [extracellular] + (CH3)3NO [extracellular] + 2-Demethylmenaquinol 8 [cytosol] <=> H2O [extracellular] + (CH3)3N [extracellular] + 2-Demethylmenaquinone 8 [cytosol] | several | - | (peg.1162) or (peg.3207) | -
rxn08976: NADH dehydrogenase (demethylmenaquinone-8 & 0 protons) | NADH + H+ + 2-Demethylmenaquinone 8 => NAD + 2-Demethylmenaquinol 8 | cytosol | 1.6.5.3 | peg.971 | -
rxn10094: S-adenosylmethione:2-demethylmenaquinone methyltransferase | S-Adenosyl-L-methionine + 2-Demethylmenaquinone 8 => S-Adenosyl-homocysteine + H+ + Menaquinone 8 | cytosol | - | peg.95 | -
rxn11944: Methyltransferase | S-Adenosyl-homocysteine + H+ + 5-Methyltetrahydropteroyltri-L-glutamate <=> S-Adenosyl-L-methionine + Tetrahydropteroyltri-L-glutamate | cytosol | 2.1.1.- | peg.1974 | -
rxn08180: Biotin synthase | S-Adenosyl-L-methionine + S + Dethiobiotin => L-Methionine + H+ + BIOT + 5'-Deoxyadenosine | cytosol | 2.8.1.6 | peg.1113 | -
rxn12636: aminopeptidase | H2O + H+ + met-L-ala-L <=> L-Alanine + L-Methionine | cytosol | - | (peg.1604) or (peg.2319) or (peg.2644) or (peg.2781) or (peg.603) or (peg.671) | -
rxn12644: aminopeptidase | H2O + ala-L-Thr-L <=> L-Alanine + L-Threonine | cytosol | 3.4.11.2 | (peg.1604) or (peg.2319) or (peg.2644) or (peg.2781) or (peg.603) or (peg.671) | -
rxn05296: Protein synthesis (B. subtilis) | 0.4928 L-Glutamate + 0.7723 Glycine + 0.5051 L-Alanine + 0.6114 L-Lysine + 0.2801 L-Aspartate + 0.3653 L-Arginine + 0.4928 L-Glutamine + 0.4091 L-Serine + 0.2145 L-Methionine + 0.1028 L-Tryptophan + 0.3329 L-Phenylalanine + 0.2097 L-Tyrosine + 0.1073 L-Cysteine + 0.6555 L-Leucine + 0.1546 L-Histidine + 0.3041 L-Proline + 0.2801 L-Asparagine + 0.5807 L-Valine + 0.3526 L-Threonine + 0.5107 L-Isoleucine <=> Protein | cytosol | - | (peg.1047 and peg.1096 and peg.1108 and peg.1150 and peg.1280 and peg.1281 and peg.1282 and peg.1290 and peg.1291 and peg.185 and peg.186 and peg.1893 and peg.2058 and peg.2069 and peg.21 and peg.22 and peg.2301 and peg.2318 and peg.2331 and peg.2333 and peg.2453 and peg.2470 and peg.2530 and peg.2533 and peg.2548 and peg.2646 and peg.2737 and peg.2738 and peg.2740 and peg.2772 and peg.2773 and peg.2923 and peg.2924 and peg.2925 and peg.3043 and peg.328 and peg.329 and peg.407 and peg.438 and peg.439 and peg.4989 and peg.5 and peg.513 and peg.531 and peg.534 and peg.609 and peg.727 and peg.762 and peg.861) or (peg.1047 and peg.1096 and peg.1108 and peg.1150 and peg.1280 and peg.1281 and peg.1282 and peg.1290 and peg.1291 and peg.185 and peg.186 and peg.1893 and peg.2058 and peg.2069 and peg.21 and peg.22 and peg.2301 and peg.2318 and peg.2331 and peg.2333 and peg.2453 and peg.2530 and peg.2533 and peg.2548 and peg.2646 and peg.2737 and peg.2738 and peg.2740 and peg.2772 and peg.2773 and peg.2923 and peg.2924 and peg.2925 and peg.3043 and peg.328 and peg.329 and peg.3448 and peg.407 and peg.438 and peg.439 and peg.4989 and peg.5 and peg.513 and peg.531 and peg.534 and peg.609 and peg.727 and peg.762 and peg.861) or (peg.1047 and peg.1096 and peg.1108 and peg.1150 and peg.1280 and peg.1281 and peg.1282 and peg.1290 and peg.1291 and peg.185 and peg.186 and peg.1893 and peg.2058 and peg.2069 and peg.21 and peg.22 and peg.2301 and peg.2318 and peg.2453 and peg.2470 and peg.2530 and peg.2533 and peg.2548 and peg.255 and peg.256 and peg.257 and peg.258 and peg.259 and peg.260 and peg.261 and peg.262 and peg.263 and peg.264 and peg.2646 and peg.265 and peg.266 and peg.267 and peg.268 and peg.269 and peg.270 and peg.271 and peg.272 and peg.273 and peg.2737 and peg.2738 and peg.274 and peg.2740 and peg.275 and peg.276 and peg.2772 and peg.2773 and peg.278 and peg.279 and peg.280 and peg.281 and peg.283 and peg.2923 and peg.2924 and peg.2925 and peg.3043 and peg.328 and peg.329 and peg.407 and peg.438 and peg.439 and peg.5 and peg.513 and peg.531 and peg.534 and peg.609 and peg.727 and peg.762 and peg.861) or (peg.1047 and peg.1096 and peg.1108 and peg.1150 and peg.1280 and peg.1281 and peg.1282 and peg.1290 and peg.1291 and peg.185 and peg.186 and peg.1893 and peg.2058 and peg.2069 and peg.21 and peg.22 and peg.2301 and peg.2318 and peg.2453 and peg.2530 and peg.2533 and peg.2548 and peg.255 and peg.256 and peg.257 and peg.258 and peg.259 and peg.260 and peg.261 and peg.262 and peg.263 and peg.264 and peg.2646 and peg.265 and peg.266 and peg.267 and peg.268 and peg.269 and peg.270 and peg.271 and peg.272 and peg.273 and peg.2737 and peg.2738 and peg.274 and peg.2740 and peg.275 and peg.276 and peg.2772 and peg.2773 and peg.278 and peg.279 and peg.280 and peg.281 and peg.283 and peg.2923 and peg.2924 and peg.2925 and peg.3043 and peg.328 and peg.329 and peg.3448 and peg.407 and peg.438 and peg.439 and peg.5 and peg.513 and peg.531 and peg.534 and peg.609 and peg.727 and peg.762 and peg.861) or (peg.1047 and peg.1108 and peg.1150 and peg.1280 and peg.1281 and peg.1282 and peg.1290 and peg.1291 and peg.185 and peg.186 and peg.1893 and peg.2058 and peg.2069 and peg.21 and peg.22 and peg.2301 and peg.2318 and peg.2331 and peg.2333 and peg.2453 and peg.2470 and peg.2530 and peg.2533 and peg.2548 and peg.2646 and peg.2737 and peg.2738 and peg.2740 and peg.2772 and peg.2773 and peg.2804 and peg.2923 and peg.2924 and peg.2925 and peg.3043 and peg.328 and peg.329 and peg.407 and peg.438 and peg.439 and peg.4989 and peg.5 and peg.513 and peg.531 and peg.534 and peg.609 and peg.727 and peg.762 and peg.861) or (peg.1047 and peg.1108 and peg.1150 and peg.1280 and peg.1281 and peg.1282 and peg.1290 and peg.1291 and peg.185 and peg.186 and peg.1893 and peg.2058 and peg.2069 and peg.21 and peg.22 and peg.2301 and peg.2318 and peg.2331 and peg.2333 and peg.2453 and peg.2530 and peg.2533 and peg.2548 and peg.2646 and peg.2737 and peg.2738 and peg.2740 and peg.2772 and peg.2773 and peg.2804 and peg.2923 and peg.2924 and peg.2925 and peg.3043 and peg.328 and peg.329 and peg.3448 and peg.407 and peg.438 and peg.439 and peg.4989 and peg.5 and peg.513 and peg.531 and peg.534 and peg.609 and peg.727 and peg.762 and peg.861) or (peg.1047 and peg.1108 and peg.1150 and peg.1280 and peg.1281 and peg.1282 and peg.1290 and peg.1291 and peg.185 and peg.186 and peg.1893 and peg.2058 and peg.2069 and peg.21 and peg.22 and peg.2301 and peg.2318 and peg.2453 and peg.2470 and peg.2530 and peg.2533 and peg.2548 and peg.255 and peg.256 and peg.257 and peg.258 and peg.259 and peg.260 and peg.261 and peg.262 and peg.263 and peg.264 and peg.2646 and peg.265 and peg.266 and peg.267 and peg.268 and peg.269 and peg.270 and peg.271 and peg.272 and peg.273 and peg.2737 and peg.2738 and peg.274 and peg.2740 and peg.275 and peg.276 and peg.2772 and peg.2773 and peg.278 and peg.279 and peg.280 and peg.2804 and peg.281 and peg.283 and peg.2923 and peg.2924 and peg.2925 and peg.3043 and peg.328 and peg.329 and peg.407 and peg.438 and peg.439 and peg.5 and peg.513 and peg.531 and peg.534 and peg.609 and peg.727 and peg.762 and peg.861) or (peg.1047 and peg.1108 and peg.1150 and peg.1280 and peg.1281 and peg.1282 and peg.1290 and peg.1291 and peg.185 and peg.186 and peg.1893 and peg.2058 and peg.2069 and peg.21 and peg.22 and peg.2301 and peg.2318 and peg.2453 and peg.2530 and peg.2533 and peg.2548 and peg.255 and peg.256 and peg.257 and peg.258 and peg.259 and peg.260 and peg.261 and peg.262 and peg.263 and peg.264 and peg.2646 and peg.265 and peg.266 and peg.267 and peg.268 and peg.269 and peg.270 and peg.271 and peg.272 and peg.273 and peg.2737 and peg.2738 and peg.274 and peg.2740 and peg.275 and peg.276 and peg.2772 and peg.2773 and peg.278 and peg.279 and peg.280 and peg.2804 and peg.281 and peg.283 and peg.2923 and peg.2924 and peg.2925 and peg.3043 and peg.328 and peg.329 and peg.3448 and peg.407 and peg.438 and peg.439 and peg.5 and peg.513 and peg.531 and peg.534 and peg.609 and peg.727 and peg.762 and peg.861) | -
rxn12642: aminopeptidase | H2O + Ala-His <=> L-Alanine + L-Histidine | cytosol | 3.4.11.2 | (peg.1604) or (peg.2319) or (peg.2644) or (peg.2781) or (peg.603) or (peg.671) | -
rxn12639: aminopeptidase | H2O + Ala-Gln <=> L-Alanine + L-Glutamine | cytosol | 3.4.11.2 | (peg.1604) or (peg.2319) or (peg.2644) or (peg.2781) or (peg.603) or (peg.671) | -
rxn12640: aminopeptidase | H2O + ala-L-glu-L <=> L-Glutamate + L-Alanine | cytosol | - | (peg.1604) or (peg.2319) or (peg.2644) or (peg.2781) or (peg.603) or (peg.671) | -
rxn05298: GLUt4i | L-Glutamate [extracellular] + Na+ [extracellular] <=> L-Glutamate [cytosol] + Na+ [cytosol] | several | - | (peg.1435) or (peg.1966) or (peg.3111) or (peg.3115) or (peg.4689) or (peg.652) | -
rxn12634: aminopeptidase | H2O + gly-glu-L <=> L-Glutamate + Glycine | cytosol | - | (peg.1604) or (peg.2319) or (peg.2644) or (peg.2781) or (peg.603) or (peg.671) | -
rxn01204: 4-Aminobutanoate:2-oxoglutarate aminotransferase | 2-Oxoglutarate + GABA <=> L-Glutamate + 4-Oxobutanoate | cytosol | 2.6.1.19 | peg.1771 | -
rxn00350: glutathione hydralase (periplasmic) | H2O + GSH <=> L-Glutamate + Cys-Gly | cytosol | 2.3.2.2 | peg.3011 | -
rxn02791: (5-Glutamyl)-peptide:amino-acid 5-glutamyltransferase | L-Glutamate + L-3-Cyanoalanine <=> H2O + gamma-Glutamyl-beta-cyanoalanine | cytosol | 2.3.2.2 | peg.3011 | -
rxn00194: L-Glutamate 1-carboxy-lyase | L-Glutamate + H+ => CO2 + GABA | cytosol | 4.1.1.15 | peg.1237 | -
rxn01459: 4-Aminobutyraldehyde:NAD+ oxidoreductase | H2O + NADP + 4-Aminobutanal <=> NADPH + 2 H+ + GABA | cytosol | 1.2.1.3 | (peg.1703) or (peg.3841) | -
rxn01851: 4-aminobutanal:NAD+ 1-oxidoreductase | H2O + NAD + 4-Aminobutanal <=> NADH + 2 H+ + GABA | cytosol | 1.2.1.3 | (peg.1703) or (peg.3841) | -
rxn00527: L-Tyrosine:2-oxoglutarate aminotransferase | 2-Oxoglutarate + L-Tyrosine <=> L-Glutamate + p-hydroxyphenylpyruvate | cytosol | 2.6.1.1 | peg.1139 | -
rxn05297: GLUt2 | L-Glutamate [extracellular] + H+ [extracellular] <=> L-Glutamate [cytosol] + H+ [cytosol] | several | - | (peg.1966) or (peg.4689) or (peg.652) | -
rxn00493: L-Phenylalanine:2-oxoglutarate aminotransferase | 2-Oxoglutarate + L-Phenylalanine <=> L-Glutamate + Phenylpyruvate | cytosol | 2.6.1.1 | peg.1139 | -
rxn02792: (5-Glutamyl)-peptide:amino-acid 5-glutamyltransferase | L-Glutamate + H+ + L-3-Cyanoalanine => H2O + CO2 + gamma-Glutamyl-3-aminopropiononitrile | cytosol | 2.3.2.2 | peg.3011 | -
rxn02339: 4-Hydroxy-L-glutamate:2-oxoglutarate aminotransferase | 2-Oxoglutarate + 4-Hydroxy-L-glutamate <=> L-Glutamate + 4-Hydroxy-2-oxoglutarate | cytosol | 2.6.1.23 | (peg.1900) or (peg.3479) or (peg.4016) | -
rxn01210: 10-Formyltetrahydrofolate:L-glutamate ligase (ADP-forming) | ATP + L-Glutamate + 10-Formyltetrahydrofolate => ADP + Phosphate + H+ + 10-Formyl-THF-L-glutamate | cytosol | 6.3.2.12 | peg.2188 | -
rxn00650: membrane alanyl aminopeptidase | H2O + Cys-Gly <=> Glycine + L-Cysteine | cytosol | 3.4.11.2 | (peg.1604) or (peg.2319) or (peg.2644) or (peg.2781) or (peg.603) or (peg.671) | -
rxn12846: Gly-Phe aminopeptidase | H2O + Gly-Phe <=> Glycine + L-Phenylalanine | cytosol | 3.4.11.2 | (peg.1604) or (peg.2319) or (peg.2644) or (peg.2781) or (peg.603) or (peg.671) | -
rxn12637: aminopeptidase | H2O + gly-asp-L <=> Glycine + L-Aspartate | cytosol | 3.4.11.2 | (peg.1604) or (peg.2319) or (peg.2644) or (peg.2781) or (peg.603) or (peg.671) | -
rxn12844: Gly-Cys aminopeptidase | H2O + Gly-Cys <=> Glycine + L-Cysteine | cytosol | 3.4.11.2 | (peg.1604) or (peg.2319) or (peg.2644) or (peg.2781) or (peg.603) or (peg.671) | -
rxn12645: aminopeptidase | H2O + gly-asn-L <=> Glycine + L-Asparagine | cytosol | 3.4.11.2 | (peg.1604) or (peg.2319) or (peg.2644) or (peg.2781) or (peg.603) or (peg.671) | -
rxn12847: Gly-Try aminopeptidase | H2O + Gly-Tyr <=> Glycine + L-Tyrosine | cytosol | 3.4.11.2 | (peg.1604) or (peg.2319) or (peg.2644) or (peg.2781) or (peg.603) or (peg.671) | -
rxn05735: aldehyde dehydrogenase (aminoacetaldehyde, NAD) | H2O + NAD + Aminoacetaldehyde <=> NADH + Glycine + 2 H+ | cytosol | - | (peg.1703) or (peg.3841) | -
rxn12845: Gly-Leu aminopeptidase | H2O + Gly-Leu <=> Glycine + L-Leucine | cytosol | 3.4.11.2 | (peg.1604) or (peg.2319) or (peg.2644) or (peg.2781) or (peg.603) or (peg.671) | -
rxn12635: aminopeptidase | H2O + Gly-Met <=> Glycine + L-Methionine | cytosol | 3.4.11.2 | (peg.1604) or (peg.2319) or (peg.2644) or (peg.2781) or (peg.603) or (peg.671) | -
rxn12641: aminopeptidase | H2O + L-alanylglycine <=> Glycine + L-Alanine | cytosol | 3.4.13.18 | (peg.1604) or (peg.2319) or (peg.2644) or (peg.2781) or (peg.603) or (peg.671) | -
rxn12646: aminopeptidase | H2O + Gly-Gln <=> Glycine + L-Glutamine | cytosol | 3.4.13.18 | (peg.1604) or (peg.2319) or (peg.2644) or (peg.2781) or (peg.603) or (peg.671) | -
rxn00414: Carbon-dioxide:L-glutamine amido-ligase (ADP-forming, | H2O + 2 ATP + L-Glutamine + H2CO3 => 2 ADP + Phosphate + L-Glutamate + H+ + Carbamoylphosphate | cytosol | 6.3.5.5 | peg.470 and peg.471 | -
rxn01018: Carbamoyl-phosphate:L-aspartate carbamoyltransferase | L-Aspartate + Carbamoylphosphate => Phosphate + 2 H+ + N-Carbamoyl-L-aspartate | cytosol | 2.1.3.2 | peg.2654 and peg.2655 | -
rxn01465: (S)-Dihydroorotate amidohydrolase | H2O + S-Dihydroorotate <=> H+ + N-Carbamoyl-L-aspartate | cytosol | 3.5.2.3 | peg.3487 | -
rxn02286: UDP-N-acetylmuramate:L-alanine ligase (ADP-forming) | ATP + L-Alanine + UDP-MurNAc => ADP + Phosphate + H+ + UDP-N-acetylmuramoyl-L-alanine | cytosol | 6.3.2.8 | peg.4999 | -
rxn02008: UDP-N-acetylmuramoyl-L-alanine:D-glutamate ligase(ADP-forming) | ATP + D-Glutamate + UDP-N-acetylmuramoyl-L-alanine => ADP + Phosphate + H+ + UDP-N-acetylmuramoyl-L-alanyl-D-glutamate | cytosol | 6.3.2.9 | peg.458 | -
rxn02900: (2-Aminoethyl)phosphonate:pyruvate aminotransferase | Pyruvate + Ciliatine <=> L-Alanine + Phosphonoacetaldehyde | cytosol | 2.6.1.37 | peg.3315 | -
rxn12643: aminopeptidase | H2O + Ala-Leu <=> L-Alanine + L-Leucine | cytosol | 3.4.11.2 | (peg.1604) or (peg.2319) or (peg.2644) or (peg.2781) or (peg.603) or (peg.671) | -
rxn12633: aminopeptidase | H2O + ala-L-asp-L <=> L-Alanine + L-Aspartate | cytosol | 3.4.11.2 | (peg.1604) or (peg.2319) or (peg.2644) or (peg.2781) or (peg.603) or (peg.671) | -
rxn00262: L-Aspartic acid:oxygen oxidoreductase (deaminating) | H2O + O2 + L-Aspartate => NH3 + H2O2 + Oxaloacetate | cytosol | 1.4.3.2 | peg.2580 | -
rxn00346: L-Aspartate 1-carboxy-lyase | L-Aspartate + H+ => CO2 + beta-Alanine | cytosol | 4.1.1.11 | GAP FILLING | -
rxn05243: Branched chain amino acid:H+ symporter (Leucine) | H+ [extracellular] + L-Leucine [extracellular] <=> H+ [cytosol] + L-Leucine [cytosol] | several | - | (peg.3265) or (peg.507) | -
rxn00537: 2-Phosphonoacetaldehyde phosphonohydrolase | H2O + Phosphonoacetaldehyde => Phosphate + Acetaldehyde | cytosol | 3.11.1.1 | peg.3313 | -
rxn06077: L-methionine:oxidized-thioredoxin S-oxidoreductase | H2O + L-Methionine + trdox <=> L-Methionine S-oxide + trdrd | cytosol | 1.8.4.13 | (peg.306) or (peg.3287) or (peg.3381) | -
rxn05234: Ribonucleotide reductase: GTP | GTP + trdrd => H2O + dGTP + trdox | cytosol | 1.17.4.2 | peg.4021 | -
rxn01370: dGTP:uridine 5'-phosphotransferase | dGTP + Uridine <=> UMP + dGDP | cytosol | 2.7.1.48 | peg.2067 | -
rxn01674: dCTP:uridine 5'-phosphotransferase | Uridine + dCTP <=> UMP + dCDP | cytosol | 2.7.1.48 | peg.2067 | -
rxn00715: ITP:uridine 5'-phosphotransferase | ITP + Uridine <=> IDP + UMP | cytosol | 2.7.1.48 | peg.2067 | -
rxn00707: ITP:cytidine 5'-phosphotransferase | ITP + Cytidine <=> CMP + IDP | cytosol | 2.7.1.48 | peg.2031 | -
rxn00712: UTP:uridine 5'-phosphotransferase | UTP + Uridine <=> UDP + UMP | cytosol | 2.7.1.48 | peg.2067 | -
rxn03904: UDPMurAc(oyl-L-Ala-D-gamma-Glu-L-Lys-D-Ala-D-Ala):undecaprenyl- | Undecaprenylphosphate + UDP-N-acetylmuramoyl-L-alanyl-D-glutamyl-6-carboxy-L-lysyl-D-alanyl- D-alanine <=> UMP + Undecaprenyl-diphospho-N-acetylmuramoyl-L-alanyl-D-glutamyl-meso-2-6-diaminopimeloyl-D-alanyl-D-alanine | cytosol | 2.7.8.13 | peg.457 | -
rxn01679: dUTP:uridine 5'-phosphotransferase | Uridine + dUTP <=> UMP + dUDP | cytosol | 2.7.1.48 | peg.2067 | -
rxn01129: dATP:uridine 5'-phosphotransferase | dATP + Uridine <=> UMP + dADP | cytosol | 2.7.1.48 | peg.2067 | -
rxn00119: ATP:nucleoside-phosphate phosphotransferase | ATP + UMP <=> ADP + UDP | cytosol | 2.7.4.4 | peg.2316 | -
rxn03903: UDPMurAc(oyl-L-Ala-D-gamma-Glu-L-Lys-D-Ala-D-Ala):undecaprenyl- | Undecaprenylphosphate + UDPMurAc(oyl-L-Ala-D-gamma-Glu-L-Lys-D-Ala-D-Ala) <=> UMP + MurAc(oyl-L-Ala-D-gamma-Glu-L-Lys-D-Ala-D-Ala)-diphospho- undecaprenol | cytosol | 2.7.8.13 | peg.457 | -
rxn01516: dTTP:uridine 5'-phosphotransferase | Uridine + TTP <=> UMP + dTDP | cytosol | 2.7.1.48 | peg.2067 | -
rxn00709: ATP:uridine 5'-phosphotransferase | ATP + Uridine <=> ADP + UMP | cytosol | 2.7.1.48 | peg.2067 | -
rxn00713: GTP:uridine 5'-phosphotransferase | GTP + Uridine <=> GDP + UMP | cytosol | 2.7.1.48 | peg.2067 | -
rxn10060: NAD kinase (dTTP) | NAD + TTP <=> NADP + dTDP | cytosol | 2.7.1.23 | peg.650 | -
rxn01515: dTTP:cytidine 5'-phosphotransferase | TTP + Cytidine <=> CMP + dTDP | cytosol | 2.7.1.48 | peg.2067 | -
rxn09225: rhamnosyltransferase I (LPS core biosynthesis) | dTDP-rhamnose + kdo-phospho-heptosyl-phospho-heptosyl-heptosyl-kdo2-lipidA <=> dTDP + inner core oligosaccharide lipid A | cytosol | - | INITIAL GAP FILLING | -
rxn08618: glucosyltransferase I (LPS core synthesis) | UDP-glucose + inner core oligosaccharide lipid A <=> UDP + glucosyl-inner core oligosaccharide lipid A | cytosol | 2.4.1.- | INITIAL GAP FILLING | -
rxn08583: galactosyltransferase I (LPS core synthesis) | UDP-glucose + glucosyl-inner core oligosaccharide lipid A <=> UDP + galactosyl-glucosyl-inner core oligosaccharide lipid A | cytosol | 2.4.1.- | INITIAL GAP FILLING | -
rxn08619: glucosyltransferase II (LPS core synthesis) | UDP-glucose + galactosyl-glucosyl-inner core oligosaccharide lipid A <=> UDP + glucosyl-galactosyl-glucosyl-inner core oligosaccharide lipid A | cytosol | 2.4.1.- | INITIAL GAP FILLING | -
rxn08620: glucosyltransferase III (LPS core synthesis) | UDP-glucose + glucosyl-galactosyl-glucosyl-inner core oligosaccharide lipid A <=> UDP + glucosyl-glucosyl-galactosyl-glucosyl-inner core oligosaccharide lipid A | cytosol | 2.4.1.- | INITIAL GAP FILLING | -
rxn08713: heptosyltransferase IV (LPS core synthesis) | ADP-L-glycero-D-manno-heptose + glucosyl-glucosyl-galactosyl-glucosyl-inner core oligosaccharide lipid A <=> ADP + core oligosaccharide lipid A | cytosol | 2.4.1.56 | INITIAL GAP FILLING | -
rxn03933: UDP-N-acetylglucosamine-N-acetylmuramyl-(pentapeptide)pyrophosphoryl-undecaprenol N-acetylglucosamine transferase | UDP-N-acetylglucosamine + MurAc(oyl-L-Ala-D-gamma-Glu-L-Lys-D-Ala-D-Ala)-diphospho- undecaprenol <=> UDP + Undecaprenyl-diphospho-N-acetylmuramoyl-(N-acetylglucosamine)-L-alanyl-gamma-D-glutamyl-L-lysyl-D-alanyl-D-alanine | cytosol | 2.4.1.227 | peg.460 | -
rxn03407: Undecaprenyl-diphospho-N-acetylmuramoyl-(N-acetylglucosamine)- | ATP + NH3 + Undecaprenyl-diphospho-N-acetylmuramoyl-(N-acetylglucosamine)-L-alanyl-gamma-D-glutamyl-L-lysyl-D-alanyl-D-alanine => ADP + Phosphate + H+ + Undecaprenyl-diphospho-N-acetylmuramoyl-(N-acetylglucosamine)-L-alanyl-D-isoglutaminyl-L-lysyl-D-alanyl-D-alanine | cytosol | 6.3.1.2 | peg.121 | -
rxn09562: guanylate kinase (GMP:dATP) | dATP + GMP <=> GDP + dADP | cytosol | 2.7.4.8 | peg.161 | -
rxn01128: dATP:cytidine 5'-phosphotransferase | dATP + Cytidine <=> CMP + dADP | cytosol | 2.7.1.48 | peg.2067 | -
rxn00839: ATP:nucleoside-diphosphate phosphatransferase | ATP + dADP <=> ADP + dATP | cytosol | 2.7.4.6 | peg.604 | -
rxn05294: DNA synthesis | 0.884 dATP + 0.6692 dGTP + 0.6684 dCTP + 0.8807 TTP <=> 3.1023 PPi + DNA | cytosol | - | (peg.1022 and peg.11 and peg.12 and peg.14 and peg.1932 and peg.2036 and peg.2048 and peg.2179 and peg.253 and peg.2709 and peg.3013 and peg.405 and peg.430 and peg.431 and peg.725 and peg.800) or (peg.1022 and peg.11 and peg.12 and peg.14 and peg.1932 and peg.2048 and peg.2179 and peg.2303 and peg.253 and peg.2709 and peg.3013 and peg.405 and peg.430 and peg.431 and peg.725 and peg.800) or (peg.1022 and peg.11 and peg.12 and peg.14 and peg.1932 and peg.2048 and peg.2179 and peg.253 and peg.2709 and peg.3013 and peg.405 and peg.430 and peg.431 and peg.5000 and peg.725 and peg.800) | -
rxn01706: dUTP:cytidine 5'-phosphotransferase | dUTP + Cytidine <=> CMP + dUDP | cytosol | 2.7.1.48 | peg.2067 | -
rxn01517: ATP:dTMP phosphotransferase | ATP + dUMP <=> ADP + dUDP | cytosol | 2.7.4.4 | peg.2316 | -
rxn03408: UDP-N-acetylglucosamine-N-acetylmuramyl-(pentapeptide)pyrophosphoryl-undecaprenol N-acetylglucosamine transferase | UDP-N-acetylglucosamine + Undecaprenyl-diphospho-N-acetylmuramoyl-L-alanyl-D-glutamyl-meso-2-6-diaminopimeloyl-D-alanyl-D-alanine <=> UDP + Undecaprenyl-diphospho-N-acetylmuramoyl--N-acetylglucosamine-L-ala-D-glu-meso-2-6-diaminopimeloyl-D-ala-D-ala | cytosol | 2.4.1.227 | peg.460 | -
rxn03409: Undecaprenyl-diphospho-N-acetylmuramoyl-(N-acetylglucosamine)- | ATP + NH3 + Undecaprenyl-diphospho-N-acetylmuramoyl--N-acetylglucosamine-L-ala-D-glu-meso-2-6-diaminopimeloyl-D-ala-D-ala => ADP + Phosphate + H+ + Undecaprenyl-diphospho-N-acetylmuramoyl-(N-acetylglucosamine)-L-alanyl-D-glutaminyl-meso-2,6-diaminopimeloyl-D-alanyl-D-alanine | cytosol | 6.3.1.2 | peg.121 | -
rxn01705: dCTP:cytidine 5'-phosphotransferase | dCTP + Cytidine <=> CMP + dCDP | cytosol | 2.7.1.48 | peg.2067 | -
rxn01353: ATP:nucleoside-diphosphate phosphatransferase | ATP + dGDP <=> ADP + dGTP | cytosol | 2.7.4.6 | peg.604 | -
rxn01510: dGTP:cytidine 5'-phosphotransferase | dGTP + Cytidine <=> CMP + dGDP | cytosol | 2.7.1.48 | peg.2067 | -
rxn06076: 2'-Deoxycytidine diphosphate:oxidized-thioredoxin 2'-oxidoreductase | CDP + trdrd => H2O + dCDP + trdox | cytosol | 1.17.4.1 | peg.1934 and peg.1935 | -
rxn05232: Ribonucleotide reductase: ATP | ATP + trdrd => H2O + dATP + trdox | cytosol | 1.17.4.2 | peg.4021 | -
rxn05235: Ribonucleotide reductase: CTP | CTP + trdrd => H2O + dCTP + trdox | cytosol | 1.17.4.2 | peg.4021 | -
rxn05233: Ribonucleotide reductase: GDP | GDP + trdrd => H2O + dGDP + trdox | cytosol | 1.17.4.1 | peg.1934 and peg.1935 | -
rxn05231: Ribonucleotide reductase: ADP | ADP + trdrd => H2O + dADP + trdox | cytosol | 1.17.4.1 | peg.1934 and peg.1935 | -
rxn05256: APSPTi | APS + trdrd => AMP + Sulfite + trdox | cytosol | 1.8.4.10 | peg.2720 | -
rxn06075: 2'-Deoxyuridine 5'-diphosphate:oxidized-thioredoxin | UDP + trdrd => H2O + dUDP + trdox | cytosol | 1.17.4.1 | peg.1934 and peg.1935 | -
rxn05236: Ribonucleotide reductase: UTP | UTP + trdrd => H2O + dUTP + trdox | cytosol | 1.17.4.2 | peg.4021 | -
rxn09296: hydrogen peroxide reductase (thioredoxin) | H2O2 + trdrd => 2 H2O + trdox | cytosol | 1.11.1.- | peg.3001 | -
rxn09310: thiazole phosphate synthesis | ATP + L-Tyrosine + L-Cysteine + 1-deoxy-D-xylulose5-phosphate => H2O + CO2 + PPi + AMP + L-Alanine + 4-Methyl-5--2-phosphoethyl-thiazole + 4-Hydroxy-benzylalcohol | cytosol | - | (peg.1253 and peg.3022 and peg.3023 and peg.3024 and peg.3025 and peg.691) or (peg.2365 and peg.3022 and peg.3023 and peg.3024 and peg.3025 and peg.691) or (peg.3022 and peg.3023 and peg.3024 and peg.3025 and peg.596 and peg.691) | -
rxn05301: TYRt6 | H+ [extracellular] + L-Tyrosine [extracellular] <=> H+ [cytosol] + L-Tyrosine [cytosol] | several | 2.A.3.1.- | peg.1426 | -
rxn00566: L-Cysteine L-homocysteine-lyase (deaminating) | H2O + L-Cysteine => NH3 + Pyruvate + H2S | cytosol | 4.4.1.1 | peg.1182 | -
rxn08783: D-lactate dehydrogenase | D-Lactate + Ubiquinone-8 <=> Pyruvate + Ubiquinol-8 | cytosol | 1.1.2.4 | peg.4085 | -
rxn08792: L-Lactate dehydrogenase (ubiquinone) | L-Lactate + Ubiquinone-8 <=> Pyruvate + Ubiquinol-8 | cytosol | 1.1.2.3 | peg.4579 | -
rxn05518: cellobiose transport via PEP:Pyr PTS | Phosphoenolpyruvate [cytosol] + CELB [extracellular] <=> Pyruvate [cytosol] + cellobiose 6-phoshate [cytosol] | several | 2.7.1.69 | peg.2635 and peg.2636 and peg.2637 | -
rxn05226: Glucose-phosphotransferase (PTS) system | D-Glucose [extracellular] + Phosphoenolpyruvate [cytosol] <=> Pyruvate [cytosol] + D-glucose-6-phosphate [cytosol] | several | 2.7.1.69 | (peg.2046 and peg.793) or (peg.4747 and peg.793) | -
rxn05560: D-fructose transport via PEP:Pyr PTS | Phosphoenolpyruvate [cytosol] + D-Fructose [extracellular] <=> Pyruvate [cytosol] + D-fructose-1-phosphate [cytosol] | several | 2.7.1.69 | (peg.3891) or (peg.3893) or (peg.4500 and peg.4501) or (peg.4504) | -
rxn08291: D-Amino acid dehydrogenase | H2O + FAD + D-Alanine <=> NH3 + Pyruvate + FADH2 | cytosol | 1.4.99.1 | peg.623 | -
rxn05485: N-Acetyl-D-glucosamine transport via PEP:Pyr PTS | Phosphoenolpyruvate [cytosol] + N-Acetyl-D-glucosamine [extracellular] <=> Pyruvate [cytosol] + N-Acetyl-D-glucosamine 6-phosphate [cytosol] | several | - | peg.831 | -
rxn02005: trehalose transport via PEP:Pyr PTS | Phosphoenolpyruvate [cytosol] + TRHL [extracellular] <=> Pyruvate [cytosol] + Trehalose 6-phosphate [cytosol] | several | 2.7.1.69 | peg.710 | -
rxn05617: mannitol transport via PEP:Pyr PTS | Phosphoenolpyruvate [cytosol] + D-Mannitol [extracellular] <=> Pyruvate [cytosol] + D-mannitol-1-phosphate [cytosol] | several | 2.7.1.69 | (peg.3580 and peg.3581) or (peg.370) | -
rxn05607: maltose transport via PEP:Pyr PTS | Phosphoenolpyruvate [cytosol] + Maltose [extracellular] <=> Pyruvate [cytosol] + maltose-6-phosphate [cytosol] | several | - | peg.4724 | -
rxn05563: Glucose-6-phosphate transport via phosphate antiport | 2 Phosphate [cytosol] + D-glucose-6-phosphate [extracellular] <=> 2 Phosphate [extracellular] + D-glucose-6-phosphate [cytosol] | several | - | peg.4993 | -
rxn01977: alpha-D-Glucose 6-phosphate ketol-isomerase | D-glucose-6-phosphate <=> beta-D-Glucose 6-phosphate | cytosol | 5.1.3.15 | peg.2731 | -
rxn09992: Salicin 6-phosphate glucohydrolase | H2O + Salicin-6P <=> D-glucose-6-phosphate + Saligenin | cytosol | 3.2.1.86 | (peg.2634) or (peg.4775) | -